29385.324 (emmamglass/PATHGENN): D-Alanine metabolism
Organism: Staphylococcus saprophyticus
4 reactions and 8 genes.
The model file names no subsystems; reactions are grouped by the subsystem or pathway that their identifiers have in BiGG, VMH, KEGG or MetaCyc, so a group may be only a fragment of its pathway.
The model names genes by KEGG entries, such as bcz:BCE33L1884. These are probably homologs, not this organism's own genes.

1. ALAR (rxn38030_c), EC 5.1.1.1
   L-Alanine <-> D-Alanine  (cytosol)
   Genes: bcz:BCE33L1884 or ssp:SSP0807 or rrs:RoseRS_2559 or ssp:SSP1351

2. ALAALAr (rxn38070_c), EC 6.3.2.4
   ATP + 2 D-Alanine -> ADP + Phosphate + H+ + Ala-Ala  (cytosol)
   Genes: ssp:SSP0800

3. D-Alanine Aminotransferase (rxn27774_c), EC 2.6.1.21
   2-Oxoglutarate + D-Alanine <-> Pyruvate + D-Glutamate  (cytosol)
   Genes: ssp:SSP1013

4. D-Alanine:poly(ribitol phosphate) ligase (AMP-forming) (rxn06227_c), EC 6.1.1.13
   (Ribitol phosphate)n + ATP + D-Alanine <-> O-D-Alanyl-poly(ribitol phosphate) + PPi + AMP + H+  (cytosol)
   Genes: ssp:SSP1841 or ssp:SSP1843